# Arginine and proline metabolism - Sinorhizobium fredii USDA 257
KEGG pathway sfd00330
Organism: Sinorhizobium fredii USDA 257 (Prokaryotes > Bacteria > Alphaproteobacteria > Sinorhizobium)
Projected from a reference pathway through KEGG orthologs, so not all of it need apply to this organism.
Class: Metabolism > Amino acid metabolism

[Proline biosynthesis, glutamate => proline (module M00015, complete in this genome)]
Step 1: L-Glutamate => L-Glutamyl 5-phosphate. ATP + L-Glutamate <=> ADP + L-Glutamyl 5-phosphate (R00239, EC 2.7.2.11). Catalysed by glutamate 5-kinase: proB (USDA257_c56790).
Step 2: L-Glutamyl 5-phosphate => L-Glutamate 5-semialdehyde. L-Glutamate 5-semialdehyde + Orthophosphate + NADP+ <=> L-Glutamyl 5-phosphate + NADPH + H+ (R03313, EC 1.2.1.41). Catalysed by glutamate-5-semialdehyde dehydrogenase: proA (USDA257_c56800).
Step 3: L-Glutamate 5-semialdehyde <=> (S)-1-Pyrroline-5-carboxylate. L-Glutamate 5-semialdehyde <=> (S)-1-Pyrroline-5-carboxylate + H2O (R03314). Non-enzymatic.
Step 4: (S)-1-Pyrroline-5-carboxylate <=> L-Proline. L-Proline + NADP+ <=> (S)-1-Pyrroline-5-carboxylate + NADPH + H+ (R01251, EC 1.5.1.2). Catalysed by pyrroline-5-carboxylate reductase: proC1 (USDA257_c25780), proC3 (USDA257_c46690).

[Polyamine biosynthesis, arginine => ornithine => putrescine (module M00134, complete in this genome)]
Step 1: L-Arginine => L-Ornithine. L-Arginine + H2O <=> L-Ornithine + Urea (R00551, EC 3.5.3.1). Catalysed by arginase: arcB3 (USDA257_c55310).
Step 2: L-Ornithine => Putrescine. L-Ornithine <=> Putrescine + CO2 (R00670, EC 4.1.1.17). Catalysed by ornithine decarboxylase: ldc (USDA257_c53430).

[Proline degradation, proline => glutamate (module M00970, complete in this genome)]
Step 1: L-Proline => (S)-1-Pyrroline-5-carboxylate. L-Proline + Quinone <=> (S)-1-Pyrroline-5-carboxylate + Hydroquinone (R01253, EC 1.5.5.2). Catalysed by RHH-type transcriptional regulator, proline utilization regulon repressor / proline dehydrogenase / delta 1-pyrroline-5-carboxylate dehydrogenase: putA (USDA257_c00930).
Step 2: (S)-1-Pyrroline-5-carboxylate <=> L-Glutamate 5-semialdehyde. L-Glutamate 5-semialdehyde <=> (S)-1-Pyrroline-5-carboxylate + H2O (R03314). Non-enzymatic.
Step 3: L-Glutamate 5-semialdehyde => L-Glutamate. L-Glutamate 5-semialdehyde + NADP+ + H2O <=> L-Glutamate + NADPH + H+ (R13148, EC 1.2.1.88). Catalysed by RHH-type transcriptional regulator, proline utilization regulon repressor / proline dehydrogenase / delta 1-pyrroline-5-carboxylate dehydrogenase: putA.

[Proline metabolism (module M00972, partly present)]
Step 1: L-Ornithine <=> L-Glutamate 5-semialdehyde. L-Ornithine + 2-Oxoglutarate <=> L-Glutamate 5-semialdehyde + L-Glutamate (R00667, EC 2.6.1.13). Catalysed by ornithine--oxo-acid transaminase: rocD (USDA257_c55320).
Step 2: L-Glutamate 5-semialdehyde <=> (S)-1-Pyrroline-5-carboxylate. L-Glutamate 5-semialdehyde <=> (S)-1-Pyrroline-5-carboxylate + H2O (R03314). Non-enzymatic.
Step 3: (S)-1-Pyrroline-5-carboxylate <=> L-Proline. L-Proline + NAD+ <=> (S)-1-Pyrroline-5-carboxylate + NADH + H+ (R01248, EC 1.5.1.2). Catalysed by pyrroline-5-carboxylate reductase: proC1, proC3. Alternatively: Reaction R01251 (proC1, proC3), as in step 4 of module M00015.
Step 4: L-Proline => (S)-1-Pyrroline-5-carboxylate. Reaction R01253 (putA), as in step 1 of module M00970.

[Further reactions]
- Agmatine => Putrescine. Agmatine + H2O <=> Putrescine + Urea (R01157, EC 3.5.3.11). Catalysed by agmatinase: speB1 (USDA257_c27370), speB2 (USDA257_c32730).
- N4-Acetylaminobutanal => 4-Acetamidobutanoate. N4-Acetylaminobutanal + NAD+ + H2O <=> 4-Acetamidobutanoate + NADH + H+ (R05050, EC 1.2.1.3). Catalysed by aldehyde dehydrogenase (NAD+): dhaS1 (USDA257_c10000), USDA257_c20490, dhaS4 (USDA257_c29990), USDA257_c49670.
- gamma-L-Glutamylputrescine => gamma-Glutamyl-gamma-aminobutyraldehyde. gamma-L-Glutamylputrescine + H2O + Oxygen <=> gamma-Glutamyl-gamma-aminobutyraldehyde + Ammonia + Hydrogen peroxide (R07415, EC 1.4.3.-). Catalysed by gamma-glutamylputrescine oxidase: ordL2 (USDA257_c03550), puuB2 (USDA257_c23150), puuB3 (USDA257_c49690).
- 4-Guanidinobutanamide => 4-Guanidinobutanoate. 4-Guanidinobutanamide + H2O <=> 4-Guanidinobutanoate + Ammonia (R03180, EC 3.5.1.4). Catalysed by amidase: USDA257_c18490.
- Octopine => L-Arginine. Octopine + H2O + Acceptor <=> L-Arginine + Pyruvate + Reduced acceptor (R12707). Catalysed by octopine oxidase subunit A: ooxA (USDA257_c20480); octopine oxidase subunit B: ooxB (USDA257_c20470).
- L-Arginine => 5-Guanidino-2-oxopentanoate. L-Arginine + Pyruvate <=> 5-Guanidino-2-oxopentanoate + L-Alanine (R08197, EC 2.6.1.84). Catalysed by arginine:pyruvate transaminase: aspC2 (USDA257_c01790).
- 4-Aminobutyraldehyde => 4-Aminobutanoate. 4-Aminobutyraldehyde + NADP+ + H2O <=> 4-Aminobutanoate + NADPH + H+ (R01986, EC 1.2.1.3). Catalysed by aldehyde dehydrogenase (NAD+): dhaS1, USDA257_c20490, dhaS4, USDA257_c49670.
- 4-Aminobutyraldehyde => 4-Aminobutanoate. 4-Aminobutyraldehyde + NAD+ + H2O <=> 4-Aminobutanoate + NADH + H+ (R02549, EC 1.2.1.19, 1.2.1.3). Catalysed by aldehyde dehydrogenase (NAD+): dhaS1, USDA257_c20490, dhaS4, USDA257_c49670; aminobutyraldehyde dehydrogenase: prr (USDA257_c45650).
- Putrescine => 4-Aminobutyraldehyde. Putrescine + Pyruvate <=> 4-Aminobutyraldehyde + L-Alanine (R08714, EC 2.6.1.113). Catalysed by putrescine---pyruvate transaminase: USDA257_c29900.
- Creatinine <=> Creatine. Creatinine + H2O <=> Creatine (R01884, EC 3.5.2.10). Catalysed by creatinine amidohydrolase: USDA257_c53370.
- Creatinine => N-Methylhydantoin. Creatinine + H2O <=> N-Methylhydantoin + Ammonia (R02922, EC 3.5.4.21). Catalysed by cytosine/creatinine deaminase: codA (USDA257_c12610).
- N-Methylhydantoin <=> N-Carbamoylsarcosine. ATP + N-Methylhydantoin + 2 H2O <=> ADP + Orthophosphate + N-Carbamoylsarcosine (R03187, EC 3.5.2.14). Catalysed by N-methylhydantoinase A: hyuA1 (USDA257_c18260), USDA257_c24850, USDA257_c25470, USDA257_c30020, hyuA2 (USDA257_c48350); N-methylhydantoinase B: USDA257_c18270, USDA257_c24860, hyuB1 (USDA257_c25460), USDA257_c30010, hyuB2 (USDA257_c48340).
- L-Glutamate 5-semialdehyde => L-Glutamate. L-Glutamate 5-semialdehyde + NAD+ + H2O <=> L-Glutamate + NADH + H+ (R00245, EC 1.2.1.88). Catalysed by RHH-type transcriptional regulator, proline utilization regulon repressor / proline dehydrogenase / delta 1-pyrroline-5-carboxylate dehydrogenase: putA.
- (S)-1-Pyrroline-5-carboxylate => L-Glutamate. (S)-1-Pyrroline-5-carboxylate + NAD+ + 2 H2O <=> L-Glutamate + NADH + H+ (R00707, EC 1.2.1.88). Catalysed by RHH-type transcriptional regulator, proline utilization regulon repressor / proline dehydrogenase / delta 1-pyrroline-5-carboxylate dehydrogenase: putA.
- L-1-Pyrroline-3-hydroxy-5-carboxylate => Hydroxyproline. Hydroxyproline + NAD+ <=> L-1-Pyrroline-3-hydroxy-5-carboxylate + NADH + H+ (R03291, EC 1.5.1.2). Catalysed by pyrroline-5-carboxylate reductase: proC1, proC3.
- L-1-Pyrroline-3-hydroxy-5-carboxylate => Hydroxyproline. Hydroxyproline + NADP+ <=> L-1-Pyrroline-3-hydroxy-5-carboxylate + NADPH + H+ (R03293, EC 1.5.1.2). Catalysed by pyrroline-5-carboxylate reductase: proC1, proC3.
- L-4-Hydroxyglutamate semialdehyde => L-erythro-4-Hydroxyglutamate. L-erythro-4-Hydroxyglutamate + NADH + H+ <=> L-4-Hydroxyglutamate semialdehyde + NAD+ + H2O (R05051, EC 1.2.1.88). Catalysed by RHH-type transcriptional regulator, proline utilization regulon repressor / proline dehydrogenase / delta 1-pyrroline-5-carboxylate dehydrogenase: putA.
- L-erythro-4-Hydroxyglutamate => (4R)-4-Hydroxy-2-oxoglutarate. L-erythro-4-Hydroxyglutamate + 2-Oxoglutarate <=> (4R)-4-Hydroxy-2-oxoglutarate + L-Glutamate (R05052, EC 2.6.1.1). Catalysed by aspartate aminotransferase: aatB1 (USDA257_c25450), aatA (USDA257_c46530), aatB2 (USDA257_c58050).
- L-erythro-4-Hydroxyglutamate => (4R)-4-Hydroxy-2-oxoglutarate. D-Aspartate + (4R)-4-Hydroxy-2-oxoglutarate <=> Oxaloacetate + L-erythro-4-Hydroxyglutamate (R05053, EC 2.6.1.21). Catalysed by D-alanine transaminase: dat (USDA257_c35000).
- L-1-Pyrroline-3-hydroxy-5-carboxylate => L-erythro-4-Hydroxyglutamate. L-1-Pyrroline-3-hydroxy-5-carboxylate + NAD+ + 2 H2O <=> L-erythro-4-Hydroxyglutamate + NADH + H+ (R04444, EC 1.2.1.88). Catalysed by RHH-type transcriptional regulator, proline utilization regulon repressor / proline dehydrogenase / delta 1-pyrroline-5-carboxylate dehydrogenase: putA.
- L-1-Pyrroline-3-hydroxy-5-carboxylate => L-erythro-4-Hydroxyglutamate. L-1-Pyrroline-3-hydroxy-5-carboxylate + NADP+ + 2 H2O <=> L-erythro-4-Hydroxyglutamate + NADPH + H+ (R04445, EC 1.2.1.88). Catalysed by RHH-type transcriptional regulator, proline utilization regulon repressor / proline dehydrogenase / delta 1-pyrroline-5-carboxylate dehydrogenase: putA.
- L-Proline <=> D-Proline (R01255, EC 5.1.1.4). Catalysed by proline racemase: USDA257_c25860.
- L-Ornithine <=> L-Proline. L-Ornithine <=> L-Proline + Ammonia (R00671, EC 4.3.1.12). Catalysed by ornithine cyclodeaminase: arcB1 (USDA257_c14360).
- Peptide => L-Proline. Peptide + H2O <=> L-Proline + Peptide (R00135, EC 3.4.11.5). Catalysed by proline iminopeptidase: pip (USDA257_c08390).

[Compounds on the reference map, across all species]
Peptide; S-Adenosyl-L-methionine; Pyruvate; L-Glutamate; Glyoxylate; L-Arginine; L-Ornithine; Urea; Putrescine; L-Proline; Agmatine; Sarcosine; p-Coumaroyl-CoA; Creatine; Spermidine; 4-Aminobutanoate; Feruloyl-CoA; 5-Aminopentanoate; N-Carbamoylputrescine; L-Aspartate 4-semialdehyde; Nitric oxide; 4-Aminobutyraldehyde; Guanidinoacetate; Spermine; D-Proline; Creatinine; Homocarnosine; 1,3-Diaminopropane; 4-Guanidinobutanoate; N-Carbamoylsarcosine; 5-Amino-2-oxopentanoic acid; S-Adenosylmethioninamine; Hydroxyproline; L-Glutamate 5-semialdehyde; N-Acetyl-L-glutamate 5-semialdehyde; Nopaline; Phosphocreatine; N-Methylhydantoin; 4-Guanidinobutanal; N-Acetylputrescine; 4-Acetamidobutanoate; 4-Guanidinobutanamide; Phosphoguanidinoacetate; L-Glutamyl 5-phosphate; N2-Succinyl-L-arginine; Norspermidine; N2-Succinyl-L-ornithine; 1-Pyrroline-2-carboxylate; 5-Guanidino-2-oxopentanoate; (S)-1-Pyrroline-5-carboxylate; Octopine; L-1-Pyrroline-3-hydroxy-5-carboxylate; trans-3-Hydroxy-L-proline; N-Succinyl-L-glutamate; N-Succinyl-L-glutamate 5-semialdehyde; N(omega)-Hydroxyarginine; N4-Acetylaminobutanal; L-4-Hydroxyglutamate semialdehyde; L-Arginine phosphate; (4R)-4-Hydroxy-2-oxoglutarate; L-erythro-4-Hydroxyglutamate; Feruloylputrescine; gamma-L-Glutamylputrescine; gamma-Glutamyl-gamma-aminobutyraldehyde; 4-(L-gamma-Glutamylamino)butanoate; Carboxyspermidine; Carboxynorspermidine; p-Coumaroylputrescine; cis-3-Hydroxy-L-proline

[Modules complete in this genome]
- Polyamine biosynthesis, arginine => ornithine => putrescine (M00134)
- Proline biosynthesis, glutamate => proline (M00015)
- Proline degradation, proline => glutamate (M00970)

[Related pathways]
- Citrate cycle (TCA cycle); Arginine biosynthesis; Alanine, aspartate and glutamate metabolism; Glycine, serine and threonine metabolism; Cysteine and methionine metabolism; Lysine degradation; beta-Alanine metabolism; D-Amino acid metabolism; Glutathione metabolism; Glyoxylate and dicarboxylate metabolism; Butanoate metabolism; Pantothenate and CoA biosynthesis
